SRR9220687.asm1 (Gibbons-Lab/2021_microbiome_course_data): Amino acid metabolism: Valine, Leucine and Isoleucine biosynthesis
Organism: an organism or community that the file does not name
3 reactions and 3 genes.
The model file names no subsystems; reactions are grouped by the subsystem or pathway that their identifiers have in BiGG, VMH, KEGG or MetaCyc, so a group may be only a fragment of its pathway.

1. Acetolactate synthase (step 2)
   2-(alpha-Hydroxyethyl)thiamine diphosphate + Pyruvate -> (S)-2-Acetolactate + Thiamine diphosphate  (cytosol)
   Genes: k141_21_252 or k141_21_253

2. Ketol-acid reductoisomerase
   (S)-2-Aceto-2-hydroxybutanoate -> (R)-3-Hydroxy-3-methyl-2-oxopentanoate  (cytosol)
   Genes: k141_21_91

3. Ketol-acid reductoisomerase, (R)-2,3-Dihydroxy-3-methylpentanoate forming
   (R)-3-Hydroxy-3-methyl-2-oxopentanoate + H+ + NADPH -> (R)-2,3-Dihydroxy-3-methylpentanoate + NADP+  (cytosol)
   Genes: k141_21_91

Genes: k141_21_252, k141_21_253, k141_21_91